Reactions with no subsystem in an organism or community that the file does not name
Subsystem of NP_bin_45_pep (JianfengLiu1/Biohydrogen_GEMs_iMeta), a genome-scale metabolic model of an organism or community that the file does not name. It holds 125 reactions and 4 genes.

- Nicotinamide adenine dinucleotide - reduced + Phenylacetaldehyde <-> Nicotinamide adenine dinucleotide + Phenylethyl alcohol in the cytosol. Aryl alcohol dehydrogenase, encoded by NP_bin_45_GM000707.
- Ethanol + Pyrroloquinoline-quinone -> Acetaldehyde + Reduced pyrroloquinoline-quinone in the periplasm. Alcohol dehydrogenase  forward rxn  ethanol   acetaldehyde, no gene assigned.
- L-Arginine + H2O -> L-Citrulline + H+ + Ammonia in the cytosol. Arginine deiminase, encoded by NP_bin_45_GM001049.
- H+ + Bicarbonate <-> Carbonic acid in the cytosol. Carboxylic acid dissociation, spontaneous (no gene).
- O Acetyl L homoserine + L-Cysteine <-> Acetate + L-Cystathionine + H+ in the cytosol. Metb1 (rev), no gene assigned.
- 5-Formyltetrahydrofolate + H+ <-> H2O + 5,10-Methenyltetrahydrofolate in the cytosol. MTAM_1, no gene assigned.
- H+ + Nicotinamide adenine dinucleotide - reduced + O2 -> Hydrogen peroxide + Nicotinamide adenine dinucleotide in the cytosol. NADH oxidase (EC 1.6.3.1, 1.6.3.3), encoded by NP_bin_45_GM000155.
- GTP + Thymidine -> DTMP + GDP + H+ in the cytosol. Thymidine kinase GTPThymidine, encoded by NP_bin_45_GM001962.
- (R)-Propane-1,2-diol <-> in the extracellular space. (R)-Propane-1,2-diol exchange, no gene assigned.
- Trans 4 Hydroxy L proline <-> in the extracellular space. Exchange reaction for hydroxy proline, no gene assigned.
- 2-Oxoarginine <-> in the extracellular space. Exchange of 5-Guanidino-2-Oxopentanoic Acid, no gene assigned.
- L-alanine-L-glutamate <-> in the extracellular space. L-alanine-L-glutamate exchange, no gene assigned.
- Alpha L Arabinan <-> in the extracellular space. Alpha L Arabinan exchange, no gene assigned.
- 3 Hydroxy 4Z decenic acid <-> in the extracellular space. R  3 Hydroxy 4Z decenic acid exchange, no gene assigned.
- Acetaldehyde <-> in the extracellular space. Acetaldehyde exchange, no gene assigned.
- R Acetoin <-> in the extracellular space. EX actn R LPAREN e RPAREN, no gene assigned.
- Adenine <-> in the extracellular space. Adenine exchange, no gene assigned.
- D-Alanine <-> in the extracellular space. D-Alanine exchange, no gene assigned.
- L-Alanine <-> in the extracellular space. L-Alanine exchange, no gene assigned.
- L-Arabinose <-> in the extracellular space. L-Arabinose exchange, no gene assigned.
- L-Arginine <-> in the extracellular space. L-Arginine exchange, no gene assigned.
- L-Asparagine <-> in the extracellular space. L-Asparagine exchange, no gene assigned.
- L-Aspartate <-> in the extracellular space. L-Aspartate exchange, no gene assigned.
- Benzoate <-> in the extracellular space. Benzoate exchange, no gene assigned.
- Calcium <-> in the extracellular space. Calcium exchange (EC 3.6.3.8), no gene assigned.
- Cellobiose <-> in the extracellular space. Cellobiose exchange, no gene assigned.
- Cys Gly <-> in the extracellular space. Cys-Gly exchange, no gene assigned.
- Choline <-> in the extracellular space. Choline exchange, no gene assigned.
- Chorismate <-> in the extracellular space. Chorismate exchange, no gene assigned.
- Citrate <-> in the extracellular space. Citrate exchange, no gene assigned.
- Chloride <-> in the extracellular space. Chloride exchange, no gene assigned.
- CO2 <-> in the extracellular space. CO2 exchange, no gene assigned.
- Coenzyme A <-> in the extracellular space. EX coa LPAREN e RPAREN, no gene assigned.
- Co2+ <-> in the extracellular space. Co2+ exchange, no gene assigned.
- Copper <-> in the extracellular space. Cu2+ exchange, no gene assigned.
- L-Cysteine <-> in the extracellular space. L-Cysteine exchange, no gene assigned.
- Cytidine <-> in the extracellular space. Cytidine exchange, no gene assigned.
- Decanoate (n-C10:0) <-> in the extracellular space. Decanoate (n-C10:0) exchange, no gene assigned.
- Dodecanoate (n-C12:0) <-> in the extracellular space. Dodecanoate (n-C12:0) exchange, no gene assigned.
- DTMP <-> in the extracellular space. DTMP exchange, no gene assigned.
- D-Fructose 6-phosphate <-> in the extracellular space. D-fructose 6-phosphate exchange, no gene assigned.
- Fe2+ <-> in the extracellular space. Fe2+ exchange, no gene assigned.
- Iron (Fe3+) <-> in the extracellular space. Fe3+ exchange, no gene assigned.
- Fe(III)dicitrate <-> in the extracellular space. Fe(III)dicitrate exchange, no gene assigned.
- Ferrypyoverdine P putida KT2440 specific <-> in the extracellular space. Ferrypyoverdine  P putida KT2440 specific  exchange, no gene assigned.
- Glycerophosphoglycerol <-> in the extracellular space. Glycerophosphoglycerol exchange, no gene assigned.
- D-Galactose <-> in the extracellular space. D-Galactose exchange, no gene assigned.
- D-Glucose <-> in the extracellular space. D-Glucose exchange, no gene assigned.
- D-Glucarate <-> in the extracellular space. D-Glucarate exchange, no gene assigned.
- L-Glutamine <-> in the extracellular space. L-Glutamine exchange, no gene assigned.
- L-Glutamate <-> in the extracellular space. L-Glutamate exchange, no gene assigned.
- Beta-1,3/1,4-glucan (Barley, n=4, Glc beta1->3,4 Glc) <-> in the extracellular space. Beta-1,3/1,4-glucan (Barley, n=4, Glc beta1->3,4 Glc) exchange, no gene assigned.
- Beta-1,3/1,4-glucan (Barley, n=6, Glc beta1->3,4 Glc) <-> in the extracellular space. Beta-1,3/1,4-glucan (Barley, n=6, Glc beta1->3,4 Glc) exchange, no gene assigned.
- Glycine <-> in the extracellular space. Glycine exchange, no gene assigned.
- Glycine betaine <-> in the extracellular space. Glycine betaine exchange, no gene assigned.
- Glycolate <-> in the extracellular space. Glycolate exchange, no gene assigned.
- Reduced glutathione <-> in the extracellular space. Reduced glutathione exchange, no gene assigned.
- Guanine <-> in the extracellular space. Guanine exchange, no gene assigned.
- Hydrogen <-> in the extracellular space. H2 exchange, no gene assigned.
- Hydrogen peroxide <-> in the extracellular space. Hydrogen peroxide exchange, no gene assigned.
- H2O <-> in the extracellular space. H2O exchange, no gene assigned.
- Hydrogen sulfide <-> in the extracellular space. Hydrogen sulfide exchange, no gene assigned.
- H+ <-> in the extracellular space. H+ exchange, no gene assigned.
- Hexadecanoate (n-C16:0) <-> in the extracellular space. Hexadecanoate (n-C16:0) exchange, no gene assigned.
- Hexadecenoate (n-C16:1) <-> in the extracellular space. Hexadecenoate (n-C16:1) exchange, no gene assigned.
- L-Histidine <-> in the extracellular space. L-Histidine exchange, no gene assigned.
- Hexanoate (n-C6:0) <-> in the extracellular space. Hexanoate (n-C6:0) exchange, no gene assigned.
- Hypoxanthine <-> in the extracellular space. Hypoxanthine exchange, no gene assigned.
- L-Isoleucine <-> in the extracellular space. L-Isoleucine exchange, no gene assigned.
- Potassium <-> in the extracellular space. K+ exchange, no gene assigned.
- D-Lactate <-> in the extracellular space. D-lactate exchange, no gene assigned.
- L-Lactate <-> in the extracellular space. L-Lactate exchange, no gene assigned.
- L-Leucine <-> in the extracellular space. L-Leucine exchange, no gene assigned.
- Laminaribiose <-> in the extracellular space. Laminaribiose exchange, no gene assigned.
- L-Lysine <-> in the extracellular space. L-Lysine exchange, no gene assigned.
- Maltose <-> in the extracellular space. Maltose exchange, no gene assigned.
- Maltoheptaose <-> in the extracellular space. EX malthp LPAREN e RPAREN, no gene assigned.
- Maltohexaose <-> in the extracellular space. Maltohexaose exchange, no gene assigned.
- Maltotriose <-> in the extracellular space. Maltotriose exchange, no gene assigned.
- Maltotetraose <-> in the extracellular space. Maltotetraose exchange, no gene assigned.
- Methanol <-> in the extracellular space. Methanol exchange, no gene assigned.
- D-Methionine <-> in the extracellular space. D-Methionine exchange, no gene assigned.
- L-Methionine <-> in the extracellular space. L-Methionine exchange, no gene assigned.
- Magnesium <-> in the extracellular space. Mg exchange, no gene assigned.
- Manganese <-> in the extracellular space. Mn2+ exchange, no gene assigned.
- Nicotinate <-> in the extracellular space. Nicotinate exchange, no gene assigned.
- Ammonium <-> in the extracellular space. Ammonia exchange, no gene assigned.
- Nitrite <-> in the extracellular space. Nitrite exchange, no gene assigned.
- Nitrate <-> in the extracellular space. Nitrate exchange, no gene assigned.
- O2 <-> in the extracellular space. O2 exchange, no gene assigned.
- Octadecanoate (n-C18:0) <-> in the extracellular space. Octadecanoate (n-C18:0) exchange, no gene assigned.
- Octadecenoate (n-C18:1) <-> in the extracellular space. Octadecenoate (n-C18:1) exchange, no gene assigned.
- Octanoate (n-C8:0) <-> in the extracellular space. Octanoate (n-C8:0) exchange, no gene assigned.
- L Ornithine <-> in the extracellular space. Ornithine exchange, no gene assigned.
- Ornithine <-> in the extracellular space. Ornithine exchange, no gene assigned.
- Phenylethyl alcohol <-> in the extracellular space. Phenylethyl alcohol exchange, no gene assigned.
- Phosphoenolpyruvate <-> in the extracellular space. Phosphoenolpyruvate exchange, no gene assigned.
- L-Phenylalanine <-> in the extracellular space. L-Phenylalanine exchange, no gene assigned.
- Protoheme <-> in the extracellular space. Protoheme exchange, no gene assigned.
- Phosphate <-> in the extracellular space. Phosphate exchange, no gene assigned.
- L-Proline <-> in the extracellular space. L-Proline exchange, no gene assigned.
- L-Prolinylglycine <-> in the extracellular space. L-Prolinylglycine exchange, no gene assigned.
- Putrescine <-> in the extracellular space. Putrescine exchange, no gene assigned.
- Pyoverdine P putida specific <-> in the extracellular space. Pyoverdine  P putida specific  exchange, no gene assigned.
- L-Serine <-> in the extracellular space. L-Serine exchange, no gene assigned.
- Sulfate <-> in the extracellular space. Sulfate exchange, no gene assigned.
- Succinate <-> in the extracellular space. Succinate exchange, no gene assigned.
- Taurine <-> in the extracellular space. Taurine exchange, no gene assigned.
- Thiamin <-> in the extracellular space. Thiamin exchange, no gene assigned.
- L-Threonine <-> in the extracellular space. L-Threonine exchange, no gene assigned.
- Alpha,alpha'-Trehalose 6-phosphate <-> in the extracellular space. Alpha,alpha'-Trehalose 6-phosphate exchange, no gene assigned.
- Trehalose <-> in the extracellular space. Trehalose exchange, no gene assigned.
- L-Tryptophan <-> in the extracellular space. L-Tryptophan exchange, no gene assigned.
- Tetradecanoate (n-C14:0) <-> in the extracellular space. Tetradecanoate (n-C14:0) exchange, no gene assigned.
- Tetradecenoate (n-C14:1) <-> in the extracellular space. Tetradecenoate (n-C14:1) exchange, no gene assigned.
- L-Tyrosine <-> in the extracellular space. L-Tyrosine exchange, no gene assigned.
- Uracil <-> in the extracellular space. Uracil exchange, no gene assigned.
- L-Valine <-> in the extracellular space. L-Valine exchange, no gene assigned.
- Xylotriose <-> in the extracellular space. Xylotriose exchange, no gene assigned.
- D-Xylose <-> in the extracellular space. D-Xylose exchange, no gene assigned.
- Xylan (4 backbone units, 1 glcur side chain) <-> in the extracellular space. Xylan (4 backbone units, 1 glcur side chain) exchange, no gene assigned.
- Xylan (8 backbone units, 2 glcur side chain) <-> in the extracellular space. Xylan (8 backbone units, 2 glcur side chain) exchange, no gene assigned.
- Xylobiose <-> in the extracellular space. Xylobiose exchange, no gene assigned.
- Zinc <-> in the extracellular space. Zinc exchange, no gene assigned.
- 0.000223 10-Formyltetrahydrofolate + 0.513689 L-Alanine + 0.000223 S-Adenosyl-L-methionine + 0.295792 L-Arginine + 0.241055 L-Asparagine + 0.241055 L-Aspartate + 54.1248 ATP + 0.005205 Calcium + 0.005205 Chloride + 0.000576 Coenzyme A + 0.0001 Co2+ + 0.133508 CTP + 0.000709 Copper + 0.09158 L-Cysteine + 0.026166 DATP + 0.027017 DCTP + 0.027017 DGTP + 0.026166 DTTP + 0.000223 Flavin adenine dinucleotide oxidized + 0.006715 Fe2+ + 0.007808 Iron (Fe3+) + 0.26316 L-Glutamine + 0.26316 L-Glutamate + 0.612638 Glycine + 0.215096 GTP + 48.6015 H2O + 0.094738 L-Histidine + 0.290529 L-Isoleucine + 0.195193 Potassium + 0.450531 L-Leucine + 0.343161 L-Lysine + 0.153686 L-Methionine + 0.008675 Magnesium + 0.000223 5,10-Methylenetetrahydrofolate + 0.000691 Manganese + 0.0001 Menaquinol 8 + 0.001831 Nicotinamide adenine dinucleotide + 0.000447 Nicotinamide adenine dinucleotide phosphate + 0.185265 L-Phenylalanine + 0.221055 L-Proline + 0.000223 Pyridoxal 5'-phosphate + 0.000223 Riboflavin C17H20N4O6 + 0.215792 L-Serine + 0.004338 Sulfate + 0.000223 5,6,7,8-Tetrahydrofolate + 0.000223 Thiamine diphosphate + 0.253687 L-Threonine + 0.056843 L-Tryptophan + 0.137896 L-Tyrosine + 0.1 Undecaprenyl-diphospho-N-acetylmuramoyl-(N-acetylglucosamine)-L-ala-D-glu-meso-2,6-diaminopimeloyl-D-ala-D-ala + 0.144104 UTP + 0.423162 L-Valine + 0.000341 Zinc -> 53.95 ADP + 53.95 H+ + 53.9457 Phosphate + 0.773903 Diphosphate in the cytosol. Biomass reaction, no gene assigned.

Genes: NP_bin_45_GM000707, NP_bin_45_GM001049, NP_bin_45_GM000155, NP_bin_45_GM001962